Cardiolipin Biosynthesis CL(22:6(4Z,7Z,10Z,13Z,16Z,19Z)/20:5(5Z,8Z,11Z,14Z,17Z)/18:4(6Z,9Z,12Z,15Z)/18:4(6Z,9Z,12Z,15Z)) (SMP0252737)

Organism: Homo sapiens
Category: Metabolite Pathway / Metabolic

Description:
Cardiolipin (CL) is an important component of the inner mitochondrial membrane where it constitutes about 20% of the total lipid composition. It is essential for the optimal function of numerous enzymes that are involved in mitochondrial energy metabolism (Wikipedia). Cardiolipin biosynthesis occurs mainly in the mitochondria, but there also exists an alternative synthesis route for CDP-diacylglycerol that takes place in the endoplasmic reticulum. This second route may supplement this pathway. All membrane-localized enzymes are coloured dark green in the image. First, dihydroxyacetone phosphate (or glycerone phosphate) from glycolysis is used by the cytosolic enzyme glycerol-3-phosphate dehydrogenase [NAD(+)] to synthesize sn-glycerol 3-phosphate. Second, the mitochondrial outer membrane enzyme glycerol-3-phosphate acyltransferase esterifies an acyl-group to the sn-1 position of sn-glycerol 3-phosphate to form 1-acyl-sn-glycerol 3-phosphate (lysophosphatidic acid or LPA). Third, the enzyme 1-acyl-sn-glycerol-3-phosphate acyltransferase converts LPA into phosphatidic acid (PA or 1,2-diacyl-sn-glycerol 3-phosphate) by esterifying an acyl-group to the sn-2 position of the glycerol backbone. PA is then transferred to the inner mitochondrial membrane to continue cardiolipin synthesis. Fourth, magnesium-dependent phosphatidate cytidylyltransferase catalyzes the conversion of PA into CDP-diacylglycerol. Fifth, CDP-diacylglycerol--glycerol-3-phosphate 3-phosphatidyltransferase synthesizes phosphatidylglycerophosphate (PGP). Sixth, phosphatidylglycerophosphatase and protein-tyrosine phosphatase dephosphorylates PGP to form phosphatidylglycerol (PG). Last, cardiolipin synthase catalyzes the synthesis of cardiolipin by transferring a phosphatidyl group from a second CDP-diacylglycerol to PG. It requires a divalent metal cation cofactor.

Proteins:
Glycerol-3-phosphate dehydrogenase [NAD(+)], cytoplasmic (GPD1, P21695); 1-Acyl-sn-glycerol-3-phosphate acyltransferase epsilon (AGPAT5, Q9NUQ2); Phosphatidate cytidylyltransferase 2 (CDS2, O95674); CDP-diacylglycerol--glycerol-3-phosphate 3-phosphatidyltransferase, mitochondrial (PGS1, Q32NB8); Phosphatidylglycerophosphatase and protein-tyrosine phosphatase 1 (PTPMT1, Q8WUK0); Cardiolipin synthase (CRLS1, Q9UJA2); Glycerol-3-phosphate acyltransferase

Genes in the diagram:
GPAM

Metabolites:
Coenzyme A; Cytidine monophosphate; Cytidine triphosphate; Dihydroxyacetone phosphate; Docosahexaenoyl-CoA; Eicosapentaenoyl-CoA; Glycerol 3-phosphate; Hydrogen Ion; LysoPA(22:6(4Z,7Z,10Z,13Z,16Z,19Z)/0:0); NAD; NADH; PA(22:6(4Z,7Z,10Z,13Z,16Z,19Z)/20:5(5Z,8Z,11Z,14Z,17Z)); PG(16:0/16:0); Phosphate; Pyrophosphate; Water

Reactions among these elements:
1. Dihydroxyacetone phosphate + NADH => Glycerol 3-phosphate + NAD; catalyst: Glycerol-3-phosphate dehydrogenase [NAD(+)], cytoplasmic (GPD1)
2. Docosahexaenoyl-CoA + Glycerol 3-phosphate => Coenzyme A + LysoPA(22:6(4Z,7Z,10Z,13Z,16Z,19Z)/0:0); catalyst: Glycerol-3-phosphate acyltransferase (GPAM)

References:
PMID 16678169, PMID 21173190, PMID 22409430, PMID 16460752, PMID 24549054, PMID 7772607, PMID 14702039, PMID 17974005